One subsystem of 1122925.3 (emmamglass/ProbioticsAndWomensHealth), a genome-scale metabolic model of Paenibacillus sanguinis 2301083 = DSM 16941: 43 reactions and 48 genes.
The model file names no subsystems; reactions are grouped by the subsystem or pathway that their identifiers have in BiGG, VMH, KEGG or MetaCyc, so a group may be only a fragment of its pathway.
Identifiers like paee:R70331_19265 are KEGG genes, often of other species, which seem to stand in for this genome's matching genes.

- UroporphyrinogenI + 4 H+ → CoproporphyrinogenI + 4 CO2 in the cytosol. RXN-10642 (EC 4.1.1.37), encoded by paee:R70331_19265 or pyg:AWM70_03895.
- Cobalt-precorrin 8 ⇌ Cobyrinate + H+ in the cytosol. precorrin-8X methylmutase (EC 5.4.1.2, 5.4.99.60), encoded by oac:Oscil6304_2048.
- Precorrin 6B + 2 S-Adenosyl-L-methionine ⇌ Precorrin 8 + CO2 + 2 S-Adenosyl-homocysteine + 2 H+ in the cytosol. S-Adenosyl-L-Methionine:1-Precorrin-6Y C5,15-Methyltransferase (C-12-Decarboxylating) (EC 2.1.1.132), encoded by bma:BMA1160.
- Cobalt-precorrin 5B + S-Adenosyl-L-methionine ⇌ Cobalt-precorrin 6 + S-Adenosyl-homocysteine + H+ in the cytosol. S-Adenosyl-L-Methionine:Cobalt-Precorrin-5B (C1)-Methyltransferase (EC 2.1.1.195), encoded by fpr:FP2_02770 or fpra:CG447_11805 or fpa:FPR_29210 or pth:PTH_0951.
- Mg-protoporphyrin IX + S-Adenosyl-L-methionine + H+ ⇌ Mg-Protoporphyrin IX 13-monomethyl ester + S-Adenosyl-homocysteine in the cytosol. Magnesium Protoporphyrin Ix Methyltransferase (EC 2.1.1.11), encoded by proc:Ptc2401_02047.
- Precorrin 5 + H2O + S-Adenosyl-L-methionine ⇌ Precorrin 6A + S-Adenosyl-homocysteine + Acetate + 2 H+ in the cytosol. Precorrin 5 <=> Precorrin 6X (EC 2.1.1.152), encoded by mbry:B1812_16085.
- Precorrin 3B + S-Adenosyl-L-methionine ⇌ Precorrin 4 + S-Adenosyl-homocysteine + 2 H+ in the cytosol. S-Adenosyl-L-methionine:precorrin-3B C17-methyltransferase (EC 2.1.1.131), encoded by fgo:C4N16_00305.
- Cobalt-precorrin 3 + S-Adenosyl-L-methionine ⇌ Cobalt-precorrin 4 + S-Adenosyl-homocysteine + H+ in the cytosol. precorrin-3B C17-methyltransferase (EC 2.1.1.131), encoded by fgo:C4N16_00305.
- 2 S-Adenosyl-L-methionine + UroporphyrinogenIII ⇌ 2 S-Adenosyl-homocysteine + H+ + Precorrin 2 in the cytosol. Uroporphyrinogen Methyltransferase (EC 2.1.1.107), encoded by plen:EIM92_10130.
- Precorrin 2 + NAD ⇌ NADH + 2 H+ + Sirohydrochlorin in the cytosol. S-Adenosyl-L-methionine:uroporphyrin-III C-methyltransferase (EC 1.3.1.76), encoded by plen:EIM92_10120.
- Co2+ + Sirohydrochlorin ⇌ Cobalt-precorrin 2 + 2 H+ in the cytosol. Anaerobic Cobalt Chelatase (EC 4.99.1.3), encoded by plut:EI981_04410 or lgo:JCM16774_2166 or kal:KALB_1452.
- Sirohydrochlorin + Fe2+ ⇌ Siroheme + 2 H+ in the cytosol. Sirohydrochlorin Ferrochelatase (EC 4.99.1.4), encoded by plen:EIM92_10120.
- Precorrin 8 + 3 H+ ⇌ Hydrogenobyrinate in the cytosol. Precorrin 8X 11,12-methylmutase (EC 5.4.1.2, 5.4.99.61), encoded by oac:Oscil6304_2048.
- Dimethylbenzimidazole + Nicotinate ribonucleotide ⇌ H+ + Niacin + alpha-Ribazole 5'-phosphate in the cytosol. CobT (EC 2.4.2.21), encoded by plut:EI981_21485 or bpsa:BBU_1201 or bpl:BURPS1106A_1037.
- alpha-Ribazole 5'-phosphate + H2O → alpha-Ribazole + Phosphate in the cytosol. alpha-ribazole 5-phosphate phosphatase (EC 3.1.3.73), encoded by thep:DYI95_010310 or plen:EIM92_20625.
- alpha-Ribazole + Adenosylcobinamide-GDP ⇌ H+ + GMP + Calomide in the cytosol. Cobs (EC 2.7.8.26), encoded by plut:EI981_21475.
- Cbl + ATP ⇌ Calomide + Triphosphate in the cytosol. Atp:Cob(I)Alamin Co-Beta-Adenosyltransferase (EC 2.5.1.17), encoded by pdh:B9T62_03865.
- Cobinamide + ATP ⇌ Adenosyl cobinamide + Triphosphate in the cytosol. ATP:cobinamide Cobeta-adenosyltransferase (EC 2.5.1.17), encoded by pdh:B9T62_03865.
- Cob(I)yrinate diamide + ATP ⇌ Adenosyl cobyrinate diamide + Triphosphate in the cytosol. ATP:cob(I)yrinic acid-a,c-diamide Cobeta-adenosyltransferase (EC 2.5.1.17), encoded by pdh:B9T62_03865.
- 4 H2O + 4 ATP + 4 L-Glutamine + Adenosyl cobyrinate diamide ⇌ Adenosylcobyric acid + 4 ADP + 4 Phosphate + 4 L-Glutamate + 4 H+ in the cytosol. adenosylcobyric acid synthase (glutamine-hydrolysing) (EC 6.3.5.10), encoded by plut:EI981_21470.
- 1-Aminopropan-2-ol + Adenosylcobyric acid ⇌ H2O + Adenosyl cobinamide in the cytosol. adenosylcobinamide amidohydrolase (EC 3.5.1.90), encoded by plen:EIM92_20635.
- GTP + Adenosyl cobinamide ⇌ Adenosyl cobinamide phosphate + GDP + H+ in the cytosol. rxn04413 (EC 2.7.1.156), encoded by plen:EIM92_20590.
- GTP + Adenosyl cobinamide phosphate ⇌ Adenosylcobinamide-GDP + PPi in the cytosol. Adenosyl cobinamide phosphate guanyltransferase (EC 2.7.7.62), encoded by plen:EIM92_20590.
- Adenosyl cobinamide + ATP ⇌ Adenosyl cobinamide phosphate + ADP + H+ in the cytosol. Adenosyl cobinamide kinase (EC 2.7.1.156), encoded by plen:EIM92_20590.
- (R)-1-Aminopropan-2-yl phosphate + ATP + Adenosylcobyric acid ⇌ ADP + Phosphate + H+ + Adenosyl cobinamide phosphate in the cytosol. Adenosylcobinamide-Phosphate Synthase (EC 6.3.1.10), encoded by plen:EIM92_20630.
- ATP + 1-Aminopropan-2-ol + Adenosylcobyric acid ⇌ ADP + Phosphate + H+ + Adenosyl cobinamide in the cytosol. adenosylcobyric acid:(R)-1-aminopropan-2-ol ligase (ADP-forming) (EC 6.3.1.10), encoded by plen:EIM92_20630.
- Divinylprotochlorophyllide + NADPH + H+ ⇌ Divinyl chlorophyllide a + NADP in the cytosol. RXN-5285 (EC 1.3.1.33), encoded by cgc:Cyagr_2400.
- 2-devinyl-2-hydroxyethylchlorophyllide a + 2 H+ + Reducedferredoxin ⇌ 3-Hydroxyethylbacteriochlorophyllide a + Oxidizedferredoxin in the cytosol. 3-hydroxyethylbacteriochlorophyllide-a:ferredoxin oxidoreductase, encoded by metp:C1M51_03575.
- 2 H+ + Chlorophyllide + Reducedferredoxin ⇌ 2-deacetyl-2-vinyl bacteriochlorophyllide a + Oxidizedferredoxin in the cytosol. 3-vinylbacteriochlorophyllide-a:ferredoxin oxidoreductase, encoded by metp:C1M51_03575.
- L-Glutamate1-semialdehyde ⇌ 5-Aminolevulinate in the cytosol. (S)-4-Amino-5-oxopentanoate 4,5-aminomutase (EC 5.4.3.8), encoded by pyg:AWM70_13645 or plut:EI981_03800.
- 2 5-Aminolevulinate → Porphobilinogen + 2 H2O + H+ in the cytosol. 5-Aminolevulinate hydro-lyase(adding 5-aminolevulinate and (EC 4.2.1.24), encoded by plen:EIM92_10135.
- H2O + 4 Porphobilinogen → Hydroxymethylbilane + 4 NH3 in the cytosol. (4-[2-carboxyethyl]-3-[carboxymethyl]pyrrol-2-yl)methyltransferase (hydrolysing) (EC 2.5.1.61, 4.3.1.8), encoded by plen:EIM92_10125.
- Hydroxymethylbilane ⇌ H2O + UroporphyrinogenIII in the cytosol. Hydroxymethylbilane hydro-lyase(cyclizing) (EC 4.2.1.75), encoded by ial:IALB_0540 or plen:EIM92_06115 or plen:EIM92_10130.
- UroporphyrinogenIII + 4 H+ → CoproporphyrinogenIII + 4 CO2 in the cytosol. Uroporphyrinogen Iii Decarboxylase (EC 4.1.1.37), encoded by paee:R70331_19265 or pyg:AWM70_03895.
- 2 S-Adenosyl-L-methionine + CoproporphyrinogenIII ⇌ 2 5'-Deoxyadenosine + 2 CO2 + 2 L-Methionine + ProtoporphyrinogenIX in the cytosol. Coproporphyrinogen-Iii:S-Adenosyl-L-Methionine Oxidoreductase(Decarboxylating) (EC 1.3.98.3, 1.3.99.22), encoded by bfm:BP422_05250 or csr:Cspa_c34350.
- 2 ProtoporphyrinogenIX + 3 O2 ⇌ 6 H2O + 2 Protoporphyrin in the cytosol. Protoporphyrinogen Oxidase (Ppox) (EC 1.3.3.4), encoded by plen:EIM92_19190.
- Protoporphyrin + Fe2+ ⇌ Heme + 2 H+ in the cytosol. FCLT (EC 4.99.1.1), encoded by pdh:B9T62_02055 or plut:EI981_19515 or aji:C0Z10_02090.
- H2O + Heme + Farnesyldiphosphate ⇌ hemeO + PPi + H+ in the cytosol. Heme O Biosynthesis (EC 2.5.1.-), encoded by plut:EI981_23930.
- Mg + H2O + ATP + Protoporphyrin ⇌ ADP + Phosphate + 3 H+ + Mg-protoporphyrin IX in the cytosol. Magnesium-protoporphyrin IX chelatase (EC 6.6.1.1), encoded by paut:Pdca_14000 or mka:MK0192 or nsr:NS506_06356.
- O2 + 4 H+ + 4 Fe2+ ⇌ 4 fe3 + 2 H2O in the cytosol. Ferroxidase, Iron Ii:Oxygen Oxidoreductase (EC 1.16.3.1), encoded by tep:TepRe1_0133.
- L-Threonine phosphate + H+ → CO2 + (R)-1-Aminopropan-2-yl phosphate in the cytosol. L-threonine-O-3-phosphate carboxy-lyase (EC 4.1.1.81), encoded by plut:EI981_21620.
- Chlorophyllide + NADP ⇌ Protochlorophyllide + NADPH + H+ in the cytosol. Chlorophyllide-a:NADP+ 7,8-oxidoreductase (EC 1.3.1.33), encoded by cgc:Cyagr_2400.
- H2O + ATP + H+ + Protochlorophyllide ⇌ ADP + Phosphate + Chlorophyllide in the cytosol. Atp-Dependent Ferredoxin:Protochlorophyllide-A 7,8-Oxidoreductase (EC 1.18.-.-, 1.3.7.7), encoded by jan:Jann_0160.

Subsystem: Porphyrin and chlorophyll metabolism